One subsystem of KBase model GCF_000015725.1, a genome-scale metabolic model of Methylibium petroleiphilum PM1: 11 reactions and 15 genes.
The model file names no subsystems; reactions are grouped by the subsystem or pathway that their identifiers have in BiGG, VMH, KEGG or MetaCyc, so a group may be only a fragment of its pathway.

1. (S)-malate:NAD+ oxidoreductase, EC 1.1.1.299, 1.1.1.37
   NAD + L-Malate <=> NADH + Oxaloacetate + H+  (cytosol)
   Genes: MPE_RS22215 and MPE_RS21940 and MPE_RS10960

2. acetyl-CoA:oxaloacetate C-acetyltransferase (thioester-hydrolysing), EC 2.3.3.1, 2.3.3.16, 2.3.3.3
   H2O + Acetyl-CoA + Oxaloacetate => CoA + H+ + Citrate  (cytosol)
   Genes: MPE_RS10925

3. citrate hydro-lyase (cis-aconitate-forming), EC 4.2.1.3, 4.2.1.4
   Citrate <=> H2O + cis-Aconitate  (cytosol)
   Genes: MPE_RS06870 or (MPE_RS06870 and MPE_RS06845)

4. isocitrate hydro-lyase (cis-aconitate-forming), EC 4.2.1.3
   Isocitrate <=> H2O + cis-Aconitate  (cytosol)
   Genes: MPE_RS06870 or (MPE_RS06870 and MPE_RS06845)

5. Succinate:CoA ligase (ADP-forming), EC 6.2.1.5
   ATP + CoA + Succinate <=> ADP + Phosphate + Succinyl-CoA  (cytosol)
   Genes: MPE_RS00345 and MPE_RS16440 and MPE_RS16445 and MPE_RS00340

6. succinyl-CoA:enzyme N6-(dihydrolipoyl)lysine S-succinyltransferase, EC 2.3.1.61
   Succinyl-CoA + Dihydrolipoamide <=> CoA + S-Succinyldihydrolipoamide  (cytosol)
   Genes: MPE_RS10155

7. 3-Carboxy-1-hydroxypropyl-ThPP:lipoamde, EC 1.2.4.2
   Lipoamide + 3-Carboxy-1-hydroxypropyl-ThPP <=> TPP + S-Succinyldihydrolipoamide  (cytosol)
   Genes: MPE_RS10160

8. 2-Oxoglutarate:Thiamin diphosphate 2-oxidoreductase(decarboxylating, EC 1.2.4.2
   2-Oxoglutarate + TPP + H+ => CO2 + 3-Carboxy-1-hydroxypropyl-ThPP  (cytosol)
   Genes: MPE_RS10160

9. (S)-malate hydro-lyase (fumarate-forming), EC 4.2.1.2
   L-Malate <=> H2O + Fumarate  (cytosol)
   Genes: MPE_RS06965 or MPE_RS16825

10. Isocitrate:NADP+ oxidoreductase (decarboxylating), EC 1.1.1.42
   NADP + Isocitrate <=> NADPH + H+ + Oxalosuccinate  (cytosol)
   Genes: MPE_RS12445

11. oxalosuccinate carboxy-lyase (2-oxoglutarate-forming), EC 1.1.1.42, 4.1.1.-
   H+ + Oxalosuccinate => CO2 + 2-Oxoglutarate  (cytosol)
   Genes: MPE_RS12445

Subsystem: Citrate cycle (TCA cycle)